"Nicotinate and Nicotinamide Metabolism" in an organism or community that the file does not name
Subsystem of iPfu, Genome-scale metabolic model of Pyrococcus furiosus Strain DSM 3638 (zhanglab/GEM-iPfu), a genome-scale metabolic model of an organism or community that the file does not name. It holds 7 reactions and 6 genes.

- ATP + NAD → NADP + ADP in the cytosol. ATP:NAD+ 2-phosphotransferase (EC 2.7.1.23), encoded by PF1103.
- L-Aspartic acid (Asp-L) + Fumarate ⇌ Succinate + Iminoaspartate in the cytosol. Anaerobic L-aspartate oxidase (Asp oxidase) (EC 1.4.3.16), encoded by PF1976. PMID 12215812, 29555696. "O2 is replaced by fumarate as electron acceptor, yielding succinate, based on literature (pmid:12215812)"
- Dihydroxyacetone phosphate (DHAP) + Iminoaspartate ⇌ 2 H2O + Phosphate + Quinolinate (Quln) in the cytosol. Quinolinate synthetase (Qa synthase) (EC 2.5.1.72), encoded by PF1977. PMID 29555696.
- Proton (H+) + 5-Phospho-alpha-D-ribose 1-diphosphate (PRPP) + Quinolinate (Quln) ⇌ CO2 + Diphosphate + Nicotinate D-ribonucleotide in the cytosol. Quinolinic acid phosphoribosyltransferase (QaPRT) (EC 2.4.2.19), encoded by PF1978.
- ADP + Phosphate + Diphosphate + Nicotinate D-ribonucleotide ⇌ H2O + ATP + Proton (H+) + 5-Phospho-alpha-D-ribose 1-diphosphate (PRPP) + Nicotinate in the cytosol. Nicotinic acid phosphoribosyltransferase (NaPRT) (EC 6.3.4.21), encoded by PF1904. PMID 29555696.
- ATP + Proton (H+) + NMN ⇌ NAD + Diphosphate in the cytosol. Nicotinamide mononucleotide adenylyltransferase (NMNAT) (EC 2.7.7.1, 2.7.7.18), encoded by PF0458.
- ATP + Nicotinate D-ribonucleotide ⇌ Diphosphate + Deamino-NAD+ in the cytosol. Nicotinic acid/Nicotinamide mononucleotide adenylyltransferase (NaMNAT) (EC 2.7.7.1, 2.7.7.18), encoded by PF0458.